"Energy metabolism" in an organism or community that the file does not name
Subsystem of iPfu, Genome-scale metabolic model of Pyrococcus furiosus Strain DSM 3638 (zhanglab/GEM-iPfu), a genome-scale metabolic model of an organism or community that the file does not name. It holds 4 reactions and 37 genes.

1. Archaeal-type sodium-drive ATP synthase (A0A1 ATP synthase) (atps)
   ADP [cytosol] + Phosphate [cytosol] + 4 Sodium [extracellular space] <-> H2O [cytosol] + ATP [cytosol] + 4 Sodium [cytosol]
   Genes: PF0184 and PF0183 and PF0182 and PF0181 and PF0180 and PF0179 and PF0178 and PF0177 and PF0176
   Evidence: PMID 24650628, 25593316, 17614964, 22800682

2. membrane bound hydrogenase (mbh)
   2 Proton (H+) [cytosol] + 2 Reduced ferredoxin (2[4Fe-4S]) (Fdred) [cytosol] + Sodium [cytosol] -> 2 Oxidized ferredoxin (2[4Fe-4S]) (Fdox) [cytosol] + Hydrogen [cytosol] + Sodium [extracellular space]
   Genes: PF1436 and PF1435 and PF1434 and PF1433 and PF1432 and PF1431 and PF1430 and PF1429 and PF1428 and PF1427 and PF1426 and PF1425 and PF1424 and PF1423
   Evidence: PMID 26808919, 22713092

3. membrane bound complex (mbs)
   2 Proton (H+) [cytosol] + Sulfur [cytosol] + 2 Reduced ferredoxin (2[4Fe-4S]) (Fdred) [cytosol] + 2 Sodium [cytosol] -> 2 Oxidized ferredoxin (2[4Fe-4S]) (Fdox) [cytosol] + Hydrogen sulfide [cytosol] + 2 Sodium [extracellular space]
   Genes: PF1453 and PF1452 and PF1451 and PF1450 and PF1449 and PF1448 and PF1447 and PF1446 and PF1445 and PF1444 and PF1443 and PF1442 and PF1441
   Evidence: PMID 21965560, 17449625, 26808919, 22713092, 28295726, 33230146
   Note: "the function of this reaction is still unclear"

4. Coenzyme A dependent NADPH sulfur oxidoreductase (NSR) (nsr), EC 1.8.1.18
   NADPH + Proton (H+) + Sulfur -> NADP + Hydrogen sulfide  (cytosol)
   Genes: PF1186
   Evidence: PMID 17449625, 21965560